# Cardiolipin Biosynthesis CL(22:6(4Z,7Z,10Z,13Z,16Z,19Z)/22:5(7Z,10Z,13Z,16Z,19Z)/18:2(9Z,12Z)/16:0) (SMP0255598)

Organism: Homo sapiens
Category: Metabolite Pathway / Metabolic

## Summary
Cardiolipin (CL) is an important component of the inner mitochondrial membrane where it constitutes about 20% of the total lipid composition. It is essential for the optimal function of numerous enzymes that are involved in mitochondrial energy metabolism (Wikipedia). Cardiolipin biosynthesis occurs mainly in the mitochondria, but there also exists an alternative synthesis route for CDP-diacylglycerol that takes place in the endoplasmic reticulum. This second route may supplement this pathway. All membrane-localized enzymes are coloured dark green in the image. First, dihydroxyacetone phosphate (or glycerone phosphate) from glycolysis is used by the cytosolic enzyme glycerol-3-phosphate dehydrogenase [NAD(+)] to synthesize sn-glycerol 3-phosphate. Second, the mitochondrial outer membrane enzyme glycerol-3-phosphate acyltransferase esterifies an acyl-group to the sn-1 position of sn-glycerol 3-phosphate to form 1-acyl-sn-glycerol 3-phosphate (lysophosphatidic acid or LPA). Third, the enzyme 1-acyl-sn-glycerol-3-phosphate acyltransferase converts LPA into phosphatidic acid (PA or 1,2-diacyl-sn-glycerol 3-phosphate) by esterifying an acyl-group to the sn-2 position of the glycerol backbone. PA is then transferred to the inner mitochondrial membrane to continue cardiolipin synthesis. Fourth, magnesium-dependent phosphatidate cytidylyltransferase catalyzes the conversion of PA into CDP-diacylglycerol. Fifth, CDP-diacylglycerol--glycerol-3-phosphate 3-phosphatidyltransferase synthesizes phosphatidylglycerophosphate (PGP). Sixth, phosphatidylglycerophosphatase and protein-tyrosine phosphatase dephosphorylates PGP to form phosphatidylglycerol (PG). Last, cardiolipin synthase catalyzes the synthesis of cardiolipin by transferring a phosphatidyl group from a second CDP-diacylglycerol to PG. It requires a divalent metal cation cofactor.

## References
PMID 16678169, PMID 21173190, PMID 22409430, PMID 18238778, PMID 16460752, PMID 24549054, PMID 7772607, PMID 14702039, PMID 17974005